Aromatic Compounds Degradation, B Ketoadipate pathway in Parasutterella excrementihominis YIT 11859
Subsystem of EMBL GEMs Parasutterella excrementihominis YIT 11859, a genome-scale metabolic model of Parasutterella excrementihominis YIT 11859. It holds 5 reactions and 2 genes.
The model file names no subsystems; reactions are grouped by the subsystem or pathway that their identifiers have in BiGG, VMH, KEGG or MetaCyc, so a group may be only a fragment of its pathway.

- 3-Dehydroshikimate → H2O + 3,4-Dihydroxybenzoate in the cytosol. Dehydroshikimate dehydratase (EC 4.2.1.118), no gene assigned.
- O2 + 3,4-Dihydroxybenzoate → 2 H+ + Cis,cis-Butadiene-1,2,4-tricarboxylate in the cytosol. Protocatechuate 3 4 dioxygenase (EC 1.13.11.3), no gene assigned.
- H+ + Cis,cis-Butadiene-1,2,4-tricarboxylate → 4-Carboxymuconolactone in the cytosol. MUCCY kt (EC 5.5.1.2), encoded by purB [WP_008810918_1].
- H2O + 5-Oxo-4,5-dihydrofuran-2-acetate → H+ + 3-Oxoadipate in the cytosol. 3-oxoadipate enol-lactone hydrolase (EC 3.1.1.24), encoded by HMPREF9439_RS01715 [WP_008863456_1].
- Succinyl-CoA + 3-Oxoadipate → 3-Oxoadipyl-CoA + Succinate in the cytosol. 3-oxoadipate CoA-transferase (EC 2.8.3.6), no gene assigned.